MetaCyc:vitamin E biosynthesis (tocotrienols) in an organism or community that the file does not name
Subsystem of Model Exported from COBRA Toolbox (emilpaulitz/PCM), a genome-scale metabolic model of an organism or community that the file does not name. It holds 11 reactions and 3 genes.

- Geranylgeranyl_diphosphate + Homogentisate + 0.448082 prot_standard → Diphosphate, Pyrophosphate + 6-Geranylgeranyl-2-methylbenzene-1,4-diol + CO2, carbon dioxide in the chloroplast. geranylgeranyl-diphosphate:homogentisate geranylgeranyltransferase (EC 2.5.1.116), no gene assigned. Imported from aragem model, gpr from Uniprot
- 6-Geranylgeranyl-2-methylbenzene-1,4-diol + 0.513964 prot_Q94FY7 → delta-Tocotrienol in the chloroplast. delta-tocotrienol lyase (decyclizing) (reversible) (EC 5.5.1.24), encoded by At4g32770.
- delta-Tocotrienol + S-Adenosylmethionine + 352546 prot_Q9ZSK1 → H+, proton + beta-Tocotrienol + Adenosylhomocysteine in the chloroplast. S-adenosyl-L-methionine:delta-tocotrienol 5-O-methyltransferase (EC 2.1.1.95), encoded by At1g64970.
- H+, proton + alpha-Tocotrienol + Adenosylhomocysteine + 352546 prot_Q9ZSK1 → gamma-Tocotrienol + S-Adenosylmethionine in the chloroplast. S-adenosyl-L-methionine:gamma-tocotrienol 5-O-methyltransferase (reversible) (EC 2.1.1.95), encoded by At1g64970.
- gamma-Tocotrienol + S-Adenosylmethionine + 352546 prot_Q9ZSK1 → H+, proton + alpha-Tocotrienol + Adenosylhomocysteine in the chloroplast. S-adenosyl-L-methionine:gamma-tocotrienol 5-O-methyltransferase (EC 2.1.1.95), encoded by At1g64970.
- H+, proton + beta-Tocotrienol + Adenosylhomocysteine + 352546 prot_Q9ZSK1 → delta-Tocotrienol + S-Adenosylmethionine in the chloroplast. S-adenosyl-L-methionine:delta-tocotrienol 5-O-methyltransferase (reversible) (EC 2.1.1.95), encoded by At1g64970.
- delta-Tocotrienol + 0.476459 prot_Q94FY7 → 6-Geranylgeranyl-2-methylbenzene-1,4-diol in the chloroplast. delta-tocotrienol lyase (decyclizing) (EC 5.5.1.24), encoded by At4g32770.
- 6-Geranylgeranyl-2-methylbenzene-1,4-diol + S-Adenosylmethionine + 0.150496 prot_Q9LY74 → H+, proton + 6-Geranylgeranyl-2,3-dimethylbenzene-1,4-diol + Adenosylhomocysteine in the chloroplast. S-adenosyl-L-methionine:6-geranylgeranyl-2-methylbenzene-1,4-diol C3-methyltransferase (EC 2.1.1.295), encoded by At3g63410.
- H+, proton + 6-Geranylgeranyl-2,3-dimethylbenzene-1,4-diol + Adenosylhomocysteine + 0.136487 prot_Q9LY74 → 6-Geranylgeranyl-2-methylbenzene-1,4-diol + S-Adenosylmethionine in the chloroplast. S-adenosyl-L-methionine:6-geranylgeranyl-2-methylbenzene-1,4-diol C3-methyltransferase (reversible) (EC 2.1.1.295), encoded by At3g63410.
- 6-Geranylgeranyl-2,3-dimethylbenzene-1,4-diol + 0.432861 prot_Q94FY7 → gamma-Tocotrienol in the chloroplast. gamma-tocotrienol lyase (decyclizing) (reversible) (EC 5.5.1.24), encoded by At4g32770.
- gamma-Tocotrienol + 0.438621 prot_Q94FY7 → 6-Geranylgeranyl-2,3-dimethylbenzene-1,4-diol in the chloroplast. gamma-tocotrienol lyase (decyclizing) (EC 5.5.1.24), encoded by At4g32770.